Pathway: Metabolic pathways - Elizabethkingia sp. JS20170427COW (part 3 of 6)
KEGG pathway elt01100
Organism: Elizabethkingia sp. JS20170427COW (Prokaryotes > Bacteria > Bacteroidota > Elizabethkingia)
Projected from a reference pathway through KEGG orthologs, so not all of it need apply to this organism.

[KDO2-lipid A biosynthesis, Raetz pathway, LpxL-LpxM type (module M00060, partly present)]
Step 10: Lauroyl-KDO2-lipid IV(A) <=> KDO2-lipid A. Reaction R05075. No gene is listed for this step.

[Lysine biosynthesis, succinyl-DAP pathway, aspartate => lysine (module M00016, partly present)]
Step 1: L-Aspartate <=> 4-Phospho-L-aspartate. Reaction R00480 (FGE20_07285, thrA), as in step 1 of module M00018.
Step 2: 4-Phospho-L-aspartate <=> L-Aspartate 4-semialdehyde. Reaction R02291 (FGE20_04125), as in step 2 of module M00018.
Step 3: L-Aspartate 4-semialdehyde <=> (2S,4S)-4-Hydroxy-2,3,4,5-tetrahydrodipicolinate. L-Aspartate 4-semialdehyde + Pyruvate <=> (2S,4S)-4-Hydroxy-2,3,4,5-tetrahydrodipicolinate + H2O (R10147, EC 4.3.3.7). Catalysed by 4-hydroxy-tetrahydrodipicolinate synthase: FGE20_03450.
Step 4: (2S,4S)-4-Hydroxy-2,3,4,5-tetrahydrodipicolinate <=> 2,3,4,5-Tetrahydrodipicolinate. 2,3,4,5-Tetrahydrodipicolinate + NAD+ + H2O <=> (2S,4S)-4-Hydroxy-2,3,4,5-tetrahydrodipicolinate + NADH + H+ (R04198, EC 1.17.1.8). Catalysed by 4-hydroxy-tetrahydrodipicolinate reductase: dapB (FGE20_01480). Alternatively: 2,3,4,5-Tetrahydrodipicolinate + NADP+ + H2O <=> (2S,4S)-4-Hydroxy-2,3,4,5-tetrahydrodipicolinate + NADPH + H+ (R04199, EC 1.17.1.8). Catalysed by 4-hydroxy-tetrahydrodipicolinate reductase: dapB.
Step 5: 2,3,4,5-Tetrahydrodipicolinate <=> N-Succinyl-2-L-amino-6-oxoheptanedioate. Succinyl-CoA + 2,3,4,5-Tetrahydrodipicolinate + H2O <=> CoA + N-Succinyl-2-L-amino-6-oxoheptanedioate (R04365, EC 2.3.1.117). Catalysed by 2,3,4,5-tetrahydropyridine-2,6-dicarboxylate N-succinyltransferase: FGE20_10045.
Step 6: N-Succinyl-2-L-amino-6-oxoheptanedioate <=> N-Succinyl-LL-2,6-diaminoheptanedioate. N-Succinyl-LL-2,6-diaminoheptanedioate + 2-Oxoglutarate <=> N-Succinyl-2-L-amino-6-oxoheptanedioate + L-Glutamate (R04475, EC 2.6.1.17). Catalysed by acetylornithine/N-succinyldiaminopimelate aminotransferase: FGE20_05630, FGE20_07495.
Step 7: N-Succinyl-LL-2,6-diaminoheptanedioate <=> LL-2,6-Diaminoheptanedioate. Reaction R02734. No gene is listed for this step.
Step 8: LL-2,6-Diaminoheptanedioate <=> meso-2,6-Diaminoheptanedioate (R02735, EC 5.1.1.7). Catalysed by diaminopimelate epimerase: FGE20_08280.
Step 9: meso-2,6-Diaminoheptanedioate <=> L-Lysine. meso-2,6-Diaminoheptanedioate <=> L-Lysine + CO2 (R00451, EC 4.1.1.20). Catalysed by diaminopimelate decarboxylase: lysA (FGE20_04220).

[Riboflavin biosynthesis, plants and bacteria, GTP => riboflavin/FMN/FAD (module M00125, partly present)]
Step 1: GTP <=> 2,5-Diamino-6-(5-phospho-D-ribosylamino)pyrimidin-4(3H)-one. GTP + 4 H2O <=> Formate + 2,5-Diamino-6-(5-phospho-D-ribosylamino)pyrimidin-4(3H)-one + 2 Orthophosphate (R00425, EC 3.5.4.25). Catalysed by GTP cyclohydrolase II: ribA (FGE20_07570); 3,4-dihydroxy 2-butanone 4-phosphate synthase / GTP cyclohydrolase II: ribB (FGE20_07145).
Step 2: 2,5-Diamino-6-(5-phospho-D-ribosylamino)pyrimidin-4(3H)-one <=> 5-Amino-6-(5'-phosphoribosylamino)uracil. 2,5-Diamino-6-(5-phospho-D-ribosylamino)pyrimidin-4(3H)-one + H2O <=> 5-Amino-6-(5'-phosphoribosylamino)uracil + Ammonia (R03459, EC 3.5.4.26). Catalysed by diaminohydroxyphosphoribosylaminopyrimidine deaminase / 5-amino-6-(5-phosphoribosylamino)uracil reductase: ribD (FGE20_08115).
Step 3: 5-Amino-6-(5'-phosphoribosylamino)uracil <=> 5-Amino-6-(5'-phospho-D-ribitylamino)uracil. 5-Amino-6-(5'-phospho-D-ribitylamino)uracil + NADP+ <=> 5-Amino-6-(5'-phosphoribosylamino)uracil + NADPH + H+ (R03458, EC 1.1.1.193). Catalysed by diaminohydroxyphosphoribosylaminopyrimidine deaminase / 5-amino-6-(5-phosphoribosylamino)uracil reductase: ribD.
Step 4: 5-Amino-6-(5'-phospho-D-ribitylamino)uracil <=> 5-Amino-6-(1-D-ribitylamino)uracil. Reaction R07280. No gene is listed for this step.
Step 5: New starting compound: D-Ribulose 5-phosphate <=> L-3,4-Dihydroxybutan-2-one 4-phosphate. D-Ribulose 5-phosphate <=> L-3,4-Dihydroxybutan-2-one 4-phosphate + Formate (R07281, EC 4.1.99.12). Catalysed by 3,4-dihydroxy 2-butanone 4-phosphate synthase / GTP cyclohydrolase II: ribB.
Step 6: 5-Amino-6-(1-D-ribitylamino)uracil + L-3,4-Dihydroxybutan-2-one 4-phosphate <=> 6,7-Dimethyl-8-(D-ribityl)lumazine. 5-Amino-6-(1-D-ribitylamino)uracil + L-3,4-Dihydroxybutan-2-one 4-phosphate <=> 6,7-Dimethyl-8-(D-ribityl)lumazine + 2 H2O + Orthophosphate (R04457, EC 2.5.1.78). Catalysed by 6,7-dimethyl-8-ribityllumazine synthase: FGE20_05825.
Step 7: 6,7-Dimethyl-8-(D-ribityl)lumazine <=> Riboflavin. 2 6,7-Dimethyl-8-(D-ribityl)lumazine <=> Riboflavin + 5-Amino-6-(1-D-ribitylamino)uracil (R00066, EC 2.5.1.9). Catalysed by riboflavin synthase: FGE20_06040.
Step 8: Riboflavin <=> FMN. ATP + Riboflavin <=> ADP + FMN (R00549, EC 2.7.1.26). Catalysed by riboflavin kinase / FMN adenylyltransferase: FGE20_01865.
Step 9: FMN <=> FAD. ATP + FMN <=> Diphosphate + FAD (R00161, EC 2.7.7.2). Catalysed by riboflavin kinase / FMN adenylyltransferase: FGE20_01865.

[Pentose phosphate pathway (Pentose phosphate cycle) (module M00004, partly present)]
Step 1: beta-D-Glucose 6-phosphate <=> D-Glucono-1,5-lactone 6-phosphate. Reaction R02736 or R10907. No gene is listed for this step.
Step 2: D-Glucono-1,5-lactone 6-phosphate <=> 6-Phospho-D-gluconate. D-Glucono-1,5-lactone 6-phosphate + H2O <=> 6-Phospho-D-gluconate (R02035, EC 3.1.1.31). Catalysed by 6-phosphogluconolactonase: FGE20_09240.
Step 3: 6-Phospho-D-gluconate <=> D-Ribulose 5-phosphate. Reaction R01528 or R10221. No gene is listed for this step.
Step 4: D-Ribulose 5-phosphate <=> D-Xylulose 5-phosphate. Reaction R01529 (FGE20_09635), as in step 4 of module M00007.
Step 5: From the product of step 3: D-Ribulose 5-phosphate <=> D-Ribose 5-phosphate. Reaction R01056 (rpiB), as in step 5 of module M00007.
Step 6: D-Ribose 5-phosphate + D-Xylulose 5-phosphate <=> Sedoheptulose 7-phosphate + D-Glyceraldehyde 3-phosphate. Reaction R01641 (FGE20_01260, FGE20_01265), as in step 3 of module M00007.
Step 7: Sedoheptulose 7-phosphate + D-Glyceraldehyde 3-phosphate <=> D-Erythrose 4-phosphate + D-Fructose 6-phosphate. Reaction R08575 (fsa), as in step 2 of module M00007.
Step 8: D-Erythrose 4-phosphate + D-Xylulose 5-phosphate <=> D-Fructose 6-phosphate + D-Glyceraldehyde 3-phosphate. Reaction R01067 (FGE20_01260, FGE20_01265), as in step 1 of module M00007.
Step 9: D-Fructose 6-phosphate <=> alpha-D-Glucose 6-phosphate. Reaction R13199 (FGE20_05505), as in step 2 of module M00001.
Step 10: alpha-D-Glucose 6-phosphate <=> beta-D-Glucose 6-phosphate (R02739, EC 5.3.1.9). Catalysed by glucose-6-phosphate isomerase: FGE20_05505.

[Menaquinone biosynthesis, chorismate (+ polyprenyl-PP) => menaquinol (module M00116, partly present)]
Step 1: Chorismate <=> Isochorismate (R01717, EC 5.4.4.2). Catalysed by isochorismate synthase: FGE20_09435.
Step 2: Isochorismate <=> 2-Succinyl-5-enolpyruvyl-6-hydroxy-3-cyclohexene-1-carboxylate. Isochorismate + 2-Oxoglutarate <=> 2-Succinyl-5-enolpyruvyl-6-hydroxy-3-cyclohexene-1-carboxylate + CO2 (R08165, EC 2.2.1.9). Catalysed by 2-succinyl-5-enolpyruvyl-6-hydroxy-3-cyclohexene-1-carboxylate synthase: menD (FGE20_05255).
Step 3: 2-Succinyl-5-enolpyruvyl-6-hydroxy-3-cyclohexene-1-carboxylate <=> (1R,6R)-6-Hydroxy-2-succinylcyclohexa-2,4-diene-1-carboxylate. Reaction R08166. No gene is listed for this step.
Step 4: (1R,6R)-6-Hydroxy-2-succinylcyclohexa-2,4-diene-1-carboxylate <=> 2-Succinylbenzoate. 2-Succinylbenzoate + H2O <=> (1R,6R)-6-Hydroxy-2-succinylcyclohexa-2,4-diene-1-carboxylate (R04031, EC 4.2.1.113). Catalysed by o-succinylbenzoate synthase: menC (FGE20_07160).
Step 5: 2-Succinylbenzoate <=> 2-Succinylbenzoyl-CoA. ATP + 2-Succinylbenzoate + CoA <=> AMP + Diphosphate + 2-Succinylbenzoyl-CoA (R04030, EC 6.2.1.26). Catalysed by o-succinylbenzoate---CoA ligase: FGE20_01500.
Step 6: 2-Succinylbenzoyl-CoA <=> 1,4-Dihydroxy-2-naphthoyl-CoA. 2-Succinylbenzoyl-CoA <=> 1,4-Dihydroxy-2-naphthoyl-CoA + H2O (R07263, EC 4.1.3.36). Catalysed by naphthoate synthase: FGE20_00445.
Step 7: 1,4-Dihydroxy-2-naphthoyl-CoA <=> 1,4-Dihydroxy-2-naphthoate. 1,4-Dihydroxy-2-naphthoyl-CoA + H2O <=> 1,4-Dihydroxy-2-naphthoate + CoA (R07262, EC 3.1.2.28). Catalysed by 1,4-dihydroxy-2-naphthoyl-CoA hydrolase: FGE20_09440.
Step 8: 1,4-Dihydroxy-2-naphthoate + all-trans-Polyprenyl diphosphate <=> Demethylmenaquinol. all-trans-Polyprenyl diphosphate + 1,4-Dihydroxy-2-naphthoate <=> Demethylmenaquinol + Diphosphate + CO2 (R10757, EC 2.5.1.74). Catalysed by 1,4-dihydroxy-2-naphthoate polyprenyltransferase: menA (FGE20_00450).
Step 9: Demethylmenaquinol <=> Menaquinol. Demethylmenaquinol + S-Adenosyl-L-methionine <=> Menaquinol + S-Adenosyl-L-homocysteine (R09736, EC 2.1.1.163). Catalysed by demethylmenaquinone methyltransferase / 2-methoxy-6-polyprenyl-1,4-benzoquinol methylase: ubiE (FGE20_09775).

[Methionine biosynthesis, aspartate => homoserine => methionine (module M00017, partly present)]
Step 1: L-Aspartate <=> 4-Phospho-L-aspartate. Reaction R00480 (FGE20_07285, thrA), as in step 1 of module M00018.
Step 2: 4-Phospho-L-aspartate <=> L-Aspartate 4-semialdehyde. Reaction R02291 (FGE20_04125), as in step 2 of module M00018.
Step 3: L-Aspartate 4-semialdehyde <=> L-Homoserine. Reaction R01773 (thrA), as in step 3 of module M00018. Alternatively: Reaction R01775 (thrA), as in step 3 of module M00018.
Step 4: L-Homoserine <=> O-Succinyl-L-homoserine. Reaction R01777. No gene is listed for this step.
Step 5: O-Succinyl-L-homoserine <=> L-Cystathionine. Reaction R03260. No gene is listed for this step.
Step 6: From the product of step 3: L-Homoserine <=> O-Phospho-L-homoserine. Reaction R01771 (FGE20_11275), as in step 4 of module M00018.
Step 7: O-Phospho-L-homoserine <=> L-Cystathionine. Reaction R13363. No gene is listed for this step.
Step 8: L-Cystathionine <=> L-Homocysteine. L-Cystathionine + H2O <=> L-Homocysteine + Ammonia + Pyruvate (R01286, EC 4.4.1.13). Catalysed by cysteine-S-conjugate beta-lyase: FGE20_08380.
Step 9: L-Homocysteine <=> L-Methionine. 5-Methyltetrahydrofolate + L-Homocysteine <=> Tetrahydrofolate + L-Methionine (R00946, EC 2.1.1.13). Catalysed by 5-methyltetrahydrofolate--homocysteine methyltransferase: metH (FGE20_03380), FGE20_03390. Alternatively: 5-Methyltetrahydropteroyltri-L-glutamate + L-Homocysteine <=> Tetrahydropteroyltri-L-glutamate + L-Methionine (R04405, EC 2.1.1.14). Catalysed by 5-methyltetrahydropteroyltriglutamate--homocysteine methyltransferase: metE (FGE20_10610).

[Phenylacetate degradation, phenylaxetate => acetyl-CoA/succinyl-CoA (module M00878, partly present)]
Step 1: Phenylacetic acid <=> Phenylacetyl-CoA. Reaction R02539. No gene is listed for this step.
Step 2: Phenylacetyl-CoA <=> 2-(1,2-Epoxy-1,2-dihydrophenyl)acetyl-CoA. Phenylacetyl-CoA + Oxygen + NADPH + H+ <=> 2-(1,2-Epoxy-1,2-dihydrophenyl)acetyl-CoA + H2O + NADP+ (R09838, EC 1.14.13.149). Catalysed by ring-1,2-phenylacetyl-CoA epoxidase subunit PaaA: paaA (FGE20_01580); ring-1,2-phenylacetyl-CoA epoxidase subunit PaaB: FGE20_01575; ring-1,2-phenylacetyl-CoA epoxidase subunit PaaC: paaC (FGE20_01570); ring-1,2-phenylacetyl-CoA epoxidase subunit PaaD: paaJ (FGE20_01565); ring-1,2-phenylacetyl-CoA epoxidase subunit PaaE: FGE20_00645, FGE20_01585.
Step 3: 2-(1,2-Epoxy-1,2-dihydrophenyl)acetyl-CoA <=> 2-Oxepin-2(3H)-ylideneacetyl-CoA (R09837, EC 5.3.3.18). Catalysed by 2-(1,2-epoxy-1,2-dihydrophenyl)acetyl-CoA isomerase: FGE20_01560.
Step 4: 2-Oxepin-2(3H)-ylideneacetyl-CoA <=> 3-Oxo-5,6-dehydrosuberyl-CoA semialdehyde. 2-Oxepin-2(3H)-ylideneacetyl-CoA + H2O <=> 3-Oxo-5,6-dehydrosuberyl-CoA semialdehyde (R09836, EC 3.3.2.12). Catalysed by oxepin-CoA hydrolase / 3-oxo-5,6-dehydrosuberyl-CoA semialdehyde dehydrogenase: paaZ (FGE20_01840).
Step 5: 3-Oxo-5,6-dehydrosuberyl-CoA semialdehyde <=> 3-Oxo-5,6-dehydrosuberyl-CoA. 3-Oxo-5,6-dehydrosuberyl-CoA semialdehyde + NADP+ + H2O <=> 3-Oxo-5,6-dehydrosuberyl-CoA + NADPH + H+ (R09820, EC 1.2.1.91). Catalysed by oxepin-CoA hydrolase / 3-oxo-5,6-dehydrosuberyl-CoA semialdehyde dehydrogenase: paaZ.
Step 6: 3-Oxo-5,6-dehydrosuberyl-CoA <=> 5-Carboxy-2-pentenoyl-CoA. 3-Oxo-5,6-dehydrosuberyl-CoA + CoA <=> 5-Carboxy-2-pentenoyl-CoA + Acetyl-CoA (R09839, EC 2.3.1.223). Catalysed by 2-(1,2-epoxy-1,2-dihydrophenyl)acetyl-CoA isomerase: FGE20_01560.
Step 7: 5-Carboxy-2-pentenoyl-CoA <=> (3S)-3-Hydroxyadipyl-CoA. Reaction R06942. No gene is listed for this step.
Step 8: (3S)-3-Hydroxyadipyl-CoA <=> 3-Oxoadipyl-CoA. (3S)-3-Hydroxyadipyl-CoA + NAD+ <=> 3-Oxoadipyl-CoA + NADH + H+ (R06941, EC 1.1.1.157, 1.1.1.35). Catalysed by 3-hydroxyacyl-CoA dehydrogenase: FGE20_01130; 3-hydroxybutyryl-CoA dehydrogenase: FGE20_01555, FGE20_07550.
Step 9: 3-Oxoadipyl-CoA <=> Succinyl-CoA. Succinyl-CoA + Acetyl-CoA <=> CoA + 3-Oxoadipyl-CoA (R00829, EC 2.3.1.16). Catalysed by acetyl-CoA acyltransferase: FGE20_00675.

[Thiamine biosynthesis, prokaryotes, AIR (+ DXP/tyrosine) => TMP/TPP (module M00127, partly present)]
Step 1: Sulfur-carrier protein <=> Adenylyl-[sulfur-carrier protein]. Reaction R07459. No gene is listed for this step.
Step 2: Adenylyl-[sulfur-carrier protein] <=> Thiocarboxy-[sulfur-carrier protein]. Reaction R07461. No gene is listed for this step.
Step 3: New starting compound: L-Tyrosine <=> Iminoglycine. L-Tyrosine + S-Adenosyl-L-methionine + Reduced acceptor <=> Iminoglycine + 4-Cresol + 5'-Deoxyadenosine + L-Methionine + Acceptor (R10246, EC 4.1.99.19). Catalysed by 2-iminoacetate synthase: thiH (FGE20_09870).
Step 4: 1-Deoxy-D-xylulose 5-phosphate + Iminoglycine + Thiocarboxy-[sulfur-carrier protein] <=> 2-[(2R,5Z)-2-Carboxy-4-methylthiazol-5(2H)-ylidene]ethyl phosphate. 1-Deoxy-D-xylulose 5-phosphate + Iminoglycine + Thiocarboxy-[sulfur-carrier protein] <=> 2-[(2R,5Z)-2-Carboxy-4-methylthiazol-5(2H)-ylidene]ethyl phosphate + Sulfur-carrier protein + 2 H2O (R10247, EC 2.8.1.10). Catalysed by thiazole synthase: FGE20_09875.
Step 5: 2-[(2R,5Z)-2-Carboxy-4-methylthiazol-5(2H)-ylidene]ethyl phosphate <=> 2-(2-Carboxy-4-methylthiazol-5-yl)ethyl phosphate. Reaction R09977. No gene is listed for this step.
Step 6: New starting compound: Aminoimidazole ribotide <=> 4-Amino-2-methyl-5-(phosphooxymethyl)pyrimidine. Aminoimidazole ribotide + S-Adenosyl-L-methionine <=> 4-Amino-2-methyl-5-(phosphooxymethyl)pyrimidine + 5'-Deoxyadenosine + L-Methionine + Formate + CO (R03472, EC 4.1.99.17). Catalysed by phosphomethylpyrimidine synthase: thiC (FGE20_09895).
Step 7: 4-Amino-2-methyl-5-(phosphooxymethyl)pyrimidine <=> 4-Amino-5-hydroxymethyl-2-methylpyrimidine diphosphate. ATP + 4-Amino-2-methyl-5-(phosphooxymethyl)pyrimidine <=> ADP + 4-Amino-5-hydroxymethyl-2-methylpyrimidine diphosphate (R04509, EC 2.7.4.7). Catalysed by hydroxymethylpyrimidine/phosphomethylpyrimidine kinase: FGE20_09885, thiD (FGE20_10725).
Step 8: 4-Amino-5-hydroxymethyl-2-methylpyrimidine diphosphate + 2-(2-Carboxy-4-methylthiazol-5-yl)ethyl phosphate <=> Thiamin monophosphate. 4-Amino-5-hydroxymethyl-2-methylpyrimidine diphosphate + 2-(2-Carboxy-4-methylthiazol-5-yl)ethyl phosphate <=> Thiamin monophosphate + Diphosphate + CO2 (R10712, EC 2.5.1.3). Catalysed by thiamine-phosphate pyrophosphorylase: thiE (FGE20_09880), FGE20_09890, thiE (FGE20_10720).
Step 9: Thiamin monophosphate <=> Thiamin diphosphate. ATP + Thiamin monophosphate <=> ADP + Thiamin diphosphate (R00617, EC 2.7.4.16). Catalysed by thiamine-monophosphate kinase: thiL (FGE20_04435).

[Arginine biosynthesis, glutamate => acetylcitrulline => arginine (module M00845, partly present)]
Step 1: L-Glutamate <=> N-Acetyl-L-glutamate. Reaction R00259. No gene is listed for this step.
Step 2: N-Acetyl-L-glutamate <=> N-Acetyl-L-glutamate 5-phosphate. ATP + N-Acetyl-L-glutamate <=> ADP + N-Acetyl-L-glutamate 5-phosphate (R02649, EC 2.7.2.8). Catalysed by acetylglutamate kinase: argB (FGE20_05640).
Step 3: N-Acetyl-L-glutamate 5-phosphate <=> N-Acetyl-L-glutamate 5-semialdehyde. N-Acetyl-L-glutamate 5-semialdehyde + Orthophosphate + NADP+ <=> N-Acetyl-L-glutamate 5-phosphate + NADPH + H+ (R03443, EC 1.2.1.38). Catalysed by N-acetyl-gamma-glutamyl-phosphate reductase: FGE20_05620.
Step 4: N-Acetyl-L-glutamate 5-semialdehyde <=> N-Acetylornithine. N-Acetylornithine + 2-Oxoglutarate <=> N-Acetyl-L-glutamate 5-semialdehyde + L-Glutamate (R02283, EC 2.6.1.11). Catalysed by acetylornithine/N-succinyldiaminopimelate aminotransferase: FGE20_05630, FGE20_07495.
Step 5: N-Acetylornithine + Carbamoyl phosphate <=> N-Acetyl-L-citrulline. Reaction R07245. No gene is listed for this step.
Step 6: N-Acetyl-L-citrulline <=> L-Citrulline. N-Acetyl-L-citrulline + H2O <=> Acetate + L-Citrulline (R09107, EC 3.5.1.16). Catalysed by acetylornithine deacetylase: FGE20_05645.
Step 7: L-Citrulline + L-Aspartate <=> N-(L-Arginino)succinate. ATP + L-Citrulline + L-Aspartate <=> AMP + Diphosphate + N-(L-Arginino)succinate (R01954, EC 6.3.4.5). Catalysed by argininosuccinate synthase: FGE20_05615.
Step 8: N-(L-Arginino)succinate <=> L-Arginine + Fumarate. N-(L-Arginino)succinate <=> Fumarate + L-Arginine (R01086, EC 4.3.2.1). Catalysed by argininosuccinate lyase: argH (FGE20_05650).

[PreQ1 biosynthesis, GTP => 7-Aminomethyl-7-deazaguanine (module M00988, partly present)]
Step 1: GTP <=> Formamidopyrimidine nucleoside triphosphate. Reaction R00428 (folE), as in step 1 of module M00126.
Step 2: Formamidopyrimidine nucleoside triphosphate <=> 2,5-Diaminopyrimidine nucleoside triphosphate. Reaction R05046 (folE), as in step 2 of module M00126.
Step 3: 2,5-Diaminopyrimidine nucleoside triphosphate <=> 2,5-Diamino-6-(5'-triphosphoryl-3',4'-trihydroxy-2'-oxopentyl)-amino-4-oxopyrimidine. Reaction R05048 (folE), as in step 3 of module M00126.
Step 4: 2,5-Diamino-6-(5'-triphosphoryl-3',4'-trihydroxy-2'-oxopentyl)-amino-4-oxopyrimidine <=> 7,8-Dihydroneopterin 3'-triphosphate. Reaction R04639 (folE), as in step 4 of module M00126.
Step 5: 7,8-Dihydroneopterin 3'-triphosphate <=> 6-Carboxy-5,6,7,8-tetrahydropterin. 7,8-Dihydroneopterin 3'-triphosphate + H2O <=> 6-Carboxy-5,6,7,8-tetrahydropterin + Acetaldehyde + Triphosphate (R09959, EC 4.1.2.50). Catalysed by 6-pyruvoyltetrahydropterin/6-carboxytetrahydropterin synthase: FGE20_03025.
Step 6: 6-Carboxy-5,6,7,8-tetrahydropterin <=> 7-Carboxy-7-carbaguanine. 6-Carboxy-5,6,7,8-tetrahydropterin <=> 7-Carboxy-7-carbaguanine + Ammonia (R10002, EC 4.3.99.3). Catalysed by 7-carboxy-7-deazaguanine synthase: FGE20_05515.
Step 7: 7-Carboxy-7-carbaguanine <=> 7-Cyano-7-carbaguanine. Reaction R09978. No gene is listed for this step.
Step 8: 7-Cyano-7-carbaguanine <=> 7-Aminomethyl-7-carbaguanine. Reaction R07605. No gene is listed for this step.

[Shikimate pathway, phosphoenolpyruvate + erythrose-4P => chorismate (module M00022, partly present)]
Step 1: Phosphoenolpyruvate + D-Erythrose 4-phosphate <=> 2-Dehydro-3-deoxy-D-arabino-heptonate 7-phosphate. Reaction R01826. No gene is listed for this step.
Step 2: 2-Dehydro-3-deoxy-D-arabino-heptonate 7-phosphate <=> 3-Dehydroquinate. 2-Dehydro-3-deoxy-D-arabino-heptonate 7-phosphate <=> 3-Dehydroquinate + Orthophosphate (R03083, EC 4.2.3.4). Catalysed by 3-dehydroquinate synthase: aroB (FGE20_00405).
Step 3: 3-Dehydroquinate <=> 3-Dehydroshikimate. 3-Dehydroquinate <=> 3-Dehydroshikimate + H2O (R03084, EC 4.2.1.10). Catalysed by 3-dehydroquinate dehydratase II: FGE20_04030.
Step 4: 3-Dehydroshikimate <=> Shikimate. Reaction R02413. No gene is listed for this step.
Step 5: Shikimate <=> Shikimate 3-phosphate. ATP + Shikimate <=> ADP + Shikimate 3-phosphate (R02412, EC 2.7.1.71). Catalysed by shikimate kinase: FGE20_03425.
Step 6: Shikimate 3-phosphate <=> 5-O-(1-Carboxyvinyl)-3-phosphoshikimate. Phosphoenolpyruvate + Shikimate 3-phosphate <=> Orthophosphate + 5-O-(1-Carboxyvinyl)-3-phosphoshikimate (R03460, EC 2.5.1.19). Catalysed by 3-phosphoshikimate 1-carboxyvinyltransferase: FGE20_03965.
Step 7: 5-O-(1-Carboxyvinyl)-3-phosphoshikimate <=> Chorismate. 5-O-(1-Carboxyvinyl)-3-phosphoshikimate <=> Chorismate + Orthophosphate (R01714, EC 4.2.3.5). Catalysed by chorismate synthase: aroC (FGE20_06760).

[C5 isoprenoid biosynthesis, mevalonate pathway (module M00095, partly present)]
Step 1: Acetyl-CoA <=> Acetoacetyl-CoA. 2 Acetyl-CoA <=> CoA + Acetoacetyl-CoA (R00238, EC 2.3.1.16, 2.3.1.9). Catalysed by acetyl-CoA C-acetyltransferase: FGE20_00580; acetyl-CoA acyltransferase: FGE20_00675.
Step 2: Acetoacetyl-CoA + Acetyl-CoA <=> (S)-3-Hydroxy-3-methylglutaryl-CoA. (S)-3-Hydroxy-3-methylglutaryl-CoA + CoA <=> Acetyl-CoA + H2O + Acetoacetyl-CoA (R01978, EC 2.3.3.10). Catalysed by hydroxymethylglutaryl-CoA synthase: FGE20_09150.
Step 3: (S)-3-Hydroxy-3-methylglutaryl-CoA <=> (R)-Mevalonate. Reaction R02082. No gene is listed for this step.
Step 4: (R)-Mevalonate <=> (R)-5-Phosphomevalonate. ATP + (R)-Mevalonate <=> ADP + (R)-5-Phosphomevalonate (R02245, EC 2.7.1.36). Catalysed by mevalonate kinase: FGE20_11295.
Step 5: (R)-5-Phosphomevalonate <=> (R)-5-Diphosphomevalonate. Reaction R03245. No gene is listed for this step.
Step 6: (R)-5-Diphosphomevalonate <=> Isopentenyl diphosphate. ATP + (R)-5-Diphosphomevalonate <=> ADP + Orthophosphate + Isopentenyl diphosphate + CO2 (R01121, EC 4.1.1.33). Catalysed by diphosphomevalonate decarboxylase: FGE20_10000.
Step 7: Isopentenyl diphosphate <=> Dimethylallyl diphosphate (R01123, EC 5.3.3.2). Catalysed by isopentenyl-diphosphate Delta-isomerase: FGE20_09930.

[Glucuronate degradation, glucuronate => pyruvate + glyceraldehyde-3P (module M00061, partly present)]
Step 1: D-Glucuronate <=> D-Fructuronate (R01482, EC 5.3.1.12). Catalysed by glucuronate isomerase: uxaC (FGE20_03940).
Step 2: D-Fructuronate <=> D-Mannonate. Reaction R02454. No gene is listed for this step.
Step 3: D-Mannonate <=> 2-Dehydro-3-deoxy-D-gluconate. D-Mannonate <=> 2-Dehydro-3-deoxy-D-gluconate + H2O (R05606, EC 4.2.1.8). Catalysed by mannonate dehydratase: uxuA (FGE20_03935).
Step 4: 2-Dehydro-3-deoxy-D-gluconate <=> 2-Dehydro-3-deoxy-6-phospho-D-gluconate. ATP + 2-Dehydro-3-deoxy-D-gluconate <=> ADP + 2-Dehydro-3-deoxy-6-phospho-D-gluconate (R01541, EC 2.7.1.45). Catalysed by 2-dehydro-3-deoxygluconokinase: FGE20_03925.
Step 5: 2-Dehydro-3-deoxy-6-phospho-D-gluconate <=> Pyruvate + D-Glyceraldehyde 3-phosphate. 2-Dehydro-3-deoxy-6-phospho-D-gluconate <=> D-Glyceraldehyde 3-phosphate + Pyruvate (R05605, EC 4.1.2.14). Catalysed by 2-dehydro-3-deoxyphosphogluconate aldolase / (4S)-4-hydroxy-2-oxoglutarate aldolase: FGE20_03920.

[Tyrosine degradation, tyrosine => homogentisate (module M00044, partly present)]
Step 1: L-Tyrosine <=> 3-(4-Hydroxyphenyl)pyruvate. L-Tyrosine + 2-Oxoglutarate <=> 3-(4-Hydroxyphenyl)pyruvate + L-Glutamate (R00734, EC 2.6.1.1, 2.6.1.9). Catalysed by aspartate aminotransferase: FGE20_01215, FGE20_02785, FGE20_10555; histidinol-phosphate aminotransferase: hisC.
Step 2: 3-(4-Hydroxyphenyl)pyruvate <=> Homogentisate. 3-(4-Hydroxyphenyl)pyruvate + Oxygen <=> Homogentisate + CO2 (R02521, EC 1.13.11.27). Catalysed by 4-hydroxyphenylpyruvate dioxygenase: hppD (FGE20_10995).
Step 3: Homogentisate <=> 4-Maleylacetoacetate. Homogentisate + Oxygen <=> 4-Maleylacetoacetate (R02519, EC 1.13.11.5). Catalysed by homogentisate 1,2-dioxygenase: FGE20_10245.
Step 4: 4-Maleylacetoacetate <=> 4-Fumarylacetoacetate. Reaction R03181. No gene is listed for this step.
Step 5: 4-Fumarylacetoacetate <=> Acetoacetate + Fumarate. Acetoacetate + Fumarate <=> 4-Fumarylacetoacetate + H2O (R01364, EC 3.7.1.2). Catalysed by fumarylacetoacetase: fahA (FGE20_11005).

[Pantothenate biosynthesis, valine/L-aspartate => pantothenate (module M00119, partly present)]
Step 1: L-Valine <=> 3-Methyl-2-oxobutanoic acid. Reaction R01214 (FGE20_11265), as in step 5 of module M00019.
Step 2: 3-Methyl-2-oxobutanoic acid <=> 2-Dehydropantoate. 5,10-Methylenetetrahydrofolate + 3-Methyl-2-oxobutanoic acid + H2O <=> Tetrahydrofolate + 2-Dehydropantoate (R01226, EC 2.1.2.11). Catalysed by 3-methyl-2-oxobutanoate hydroxymethyltransferase: panB (FGE20_05600).
Step 3: 2-Dehydropantoate <=> (R)-Pantoate. Reaction R02472. No gene is listed for this step.
Step 4: New starting compound: L-Aspartate <=> beta-Alanine. L-Aspartate <=> beta-Alanine + CO2 (R00489, EC 4.1.1.11). Catalysed by aspartate 1-decarboxylase: FGE20_07455.
Step 5: (R)-Pantoate + beta-Alanine <=> Pantothenate. ATP + (R)-Pantoate + beta-Alanine <=> AMP + Diphosphate + Pantothenate (R02473, EC 6.3.2.1). Catalysed by pantoate--beta-alanine ligase: FGE20_07325.

[Denitrification, nitrate => nitrogen (module M00529, partly present)]
Step 1: Nitrate <=> Nitrite. Reaction R00798. No gene is listed for this step.
Step 2: Nitrite <=> Nitric oxide. Nitric oxide + H2O + Ferricytochrome c <=> Nitrite + Ferrocytochrome c + H+ (R00783, EC 1.7.2.1). Catalysed by nitrite reductase (NO-forming): nirK (FGE20_00755). Alternatively: Nitric oxide + H2O + Oxidized azurin <=> Nitrite + Reduced azurin + H+ (R00785, EC 1.7.2.1). Catalysed by nitrite reductase (NO-forming): nirK.
Step 3: Nitric oxide <=> Nitrous oxide. 2 Nitric oxide + 2 Ferrocytochrome c + 2 H+ <=> Nitrous oxide + 2 Ferricytochrome c + H2O (R00294, EC 1.7.2.5). Catalysed by nitric oxide reductase subunit B: FGE20_00730.
Step 4: Nitrous oxide <=> Nitrogen. Nitrogen + 2 Ferricytochrome c + H2O <=> Nitrous oxide + 2 Ferrocytochrome c + 2 H+ (R02804, EC 1.7.2.4). Catalysed by nitrous-oxide reductase: nosZ (FGE20_08755).

[Galacturonate degradation, bacteria, galacturonate => pyruvate + glyceraldehyde-3P (module M00631, partly present)]
Step 1: D-Galacturonate <=> D-Tagaturonate (R01983, EC 5.3.1.12). Catalysed by glucuronate isomerase: uxaC.
Step 2: D-Tagaturonate <=> D-Altronate. Reaction R02555. No gene is listed for this step.
Step 3: D-Altronate <=> 2-Dehydro-3-deoxy-D-gluconate. D-Altronate <=> 2-Dehydro-3-deoxy-D-gluconate + H2O (R01540, EC 4.2.1.7). Catalysed by altronate hydrolase: FGE20_09280.
Step 4: 2-Dehydro-3-deoxy-D-gluconate <=> 2-Dehydro-3-deoxy-6-phospho-D-gluconate. Reaction R01541 (FGE20_03925), as in step 4 of module M00061.
Step 5: 2-Dehydro-3-deoxy-6-phospho-D-gluconate <=> Pyruvate + D-Glyceraldehyde 3-phosphate. Reaction R05605 (FGE20_03920), as in step 5 of module M00061.

[Pyrimidine deoxyribonucleotide biosynthesis, UDP => dTTP (module M00938, partly present)]
Step 1: UDP <=> dUDP. Reaction R02018 (FGE20_02680, FGE20_08970, FGE20_02685), as in step 7 of module M00053.
Step 2: dUDP <=> dUTP. Reaction R02331 (FGE20_00885), as in step 8 of module M00053.
Step 3: dUTP <=> dUMP. Reaction R02100. No gene is listed for this step.
Step 4: dUMP <=> dTMP. dUMP + 5,10-Methylenetetrahydrofolate <=> Dihydrofolate + dTMP (R02101, EC 2.1.1.45). Catalysed by thymidylate synthase: FGE20_02905.
Step 5: dTMP <=> dTDP. Reaction R02094. No gene is listed for this step.
Step 6: dTDP <=> dTTP. ATP + dTDP <=> ADP + dTTP (R02093, EC 2.7.4.6). Catalysed by nucleoside-diphosphate kinase: FGE20_00885.

[UDP-MurNAc biosynthesis, Fru-6P => UDP-MurNAc (module M00995, partly present)]
Step 1: D-Fructose 6-phosphate <=> D-Glucosamine 6-phosphate. L-Glutamine + D-Fructose 6-phosphate <=> L-Glutamate + D-Glucosamine 6-phosphate (R00768, EC 2.6.1.16). Catalysed by glutamine---fructose-6-phosphate transaminase (isomerizing): glmS (FGE20_07340).
Step 2: D-Glucosamine 6-phosphate <=> alpha-D-Glucosamine 1-phosphate. Reaction R02060. No gene is listed for this step.
Step 3: alpha-D-Glucosamine 1-phosphate <=> N-Acetyl-alpha-D-glucosamine 1-phosphate. Reaction R05332. No gene is listed for this step.
Step 4: N-Acetyl-alpha-D-glucosamine 1-phosphate <=> UDP-N-acetyl-alpha-D-glucosamine. Reaction R00416. No gene is listed for this step.
Step 5: UDP-N-acetyl-alpha-D-glucosamine <=> UDP-N-acetyl-3-(1-carboxyvinyl)-D-glucosamine. Phosphoenolpyruvate + UDP-N-acetyl-alpha-D-glucosamine <=> UDP-N-acetyl-3-(1-carboxyvinyl)-D-glucosamine + Orthophosphate (R00660, EC 2.5.1.7). Catalysed by UDP-N-acetylglucosamine 1-carboxyvinyltransferase: murA (FGE20_02780).
Step 6: UDP-N-acetyl-3-(1-carboxyvinyl)-D-glucosamine <=> UDP-N-acetylmuramate. UDP-N-acetylmuramate + NAD+ <=> UDP-N-acetyl-3-(1-carboxyvinyl)-D-glucosamine + NADH + H+ (R03191, EC 1.3.1.98). Catalysed by UDP-N-acetylmuramate dehydrogenase: murB (FGE20_02790). Alternatively: UDP-N-acetylmuramate + NADP+ <=> UDP-N-acetyl-3-(1-carboxyvinyl)-D-glucosamine + NADPH + H+ (R03192, EC 1.3.1.98). Catalysed by UDP-N-acetylmuramate dehydrogenase: murB.

[Ornithine-ammonia cycle (module M00978, partly present)]
Step 1: Ammonia <=> L-Glutamine. ATP + L-Glutamate + Ammonia <=> ADP + Orthophosphate + L-Glutamine (R00253, EC 6.3.1.2). Catalysed by glutamine synthetase: FGE20_05390.
Step 2: L-Glutamine <=> Carbamoyl phosphate. 2 ATP + L-Glutamine + HCO3- + H2O <=> 2 ADP + Orthophosphate + L-Glutamate + Carbamoyl phosphate (R00575, EC 6.3.5.5). Catalysed by carbamoyl-phosphate synthase large subunit: carB (FGE20_08570); carbamoyl-phosphate synthase small subunit: carA (FGE20_08575).
Step 3: Carbamoyl phosphate <=> L-Citrulline. Reaction R01398. No gene is listed for this step.
Step 4: L-Citrulline <=> N-(L-Arginino)succinate. Reaction R01954 (FGE20_05615), as in step 7 of module M00845.
Step 5: N-(L-Arginino)succinate <=> L-Arginine. Reaction R01086 (argH), as in step 8 of module M00845.
Step 6: L-Arginine <=> CO2 + Ammonia. Reaction R13308. No gene is listed for this step.

[Phenylalanine biosynthesis, chorismate => phenylpyruvate => phenylalanine (module M00024, partly present)]
Step 1: Chorismate <=> Prephenate (R01715, EC 5.4.99.5). Catalysed by chorismate mutase: FGE20_10755.
Step 2: Prephenate <=> Phenylpyruvate. Prephenate <=> Phenylpyruvate + H2O + CO2 (R01373, EC 4.2.1.51). Catalysed by prephenate dehydratase: pheA (FGE20_00165).
Step 3: Phenylpyruvate <=> L-Phenylalanine. L-Phenylalanine + 2-Oxoglutarate <=> Phenylpyruvate + L-Glutamate (R00694, EC 2.6.1.1, 2.6.1.9). Catalysed by aspartate aminotransferase: FGE20_01215, FGE20_02785, FGE20_10555; histidinol-phosphate aminotransferase: hisC.

[C1-unit interconversion, prokaryotes (module M00140, partly present)]
Step 1: Tetrahydrofolate <=> 5,10-Methylenetetrahydrofolate. 5,10-Methylenetetrahydrofolate + Glycine + H2O <=> Tetrahydrofolate + L-Serine (R00945, EC 2.1.2.1). Catalysed by glycine hydroxymethyltransferase: FGE20_01955.
